Cardiolipin Biosynthesis CL(18:0/22:5(4Z,7Z,10Z,13Z,16Z)/22:6(4Z,7Z,10Z,13Z,16Z,19Z)/22:6(4Z,7Z,10Z,13Z,16Z,19Z)) (SMP0069788, PW070802)

Organism: Mus musculus
Category: Metabolic

Summary
Cardiolipin (CL) is an important component of the inner mitochondrial membrane where it constitutes about 20% of the total lipid composition. It is essential for the optimal function of numerous enzymes that are involved in mitochondrial energy metabolism (Wikipedia). Cardiolipin biosynthesis occurs mainly in the mitochondria, but there also exists an alternative synthesis route for CDP-diacylglycerol that takes place in the endoplasmic reticulum. This second route may supplement this pathway. All membrane-localized enzymes are coloured dark green in the image. First, dihydroxyacetone phosphate (or glycerone phosphate) from glycolysis is used by the cytosolic enzyme glycerol-3-phosphate dehydrogenase [NAD(+)] to synthesize sn-glycerol 3-phosphate. Second, the mitochondrial outer membrane enzyme glycerol-3-phosphate acyltransferase esterifies an acyl-group to the sn-1 position of sn-glycerol 3-phosphate to form 1-acyl-sn-glycerol 3-phosphate (lysophosphatidic acid or LPA). Third, the enzyme 1-acyl-sn-glycerol-3-phosphate acyltransferase converts LPA into phosphatidic acid (PA or 1,2-diacyl-sn-glycerol 3-phosphate) by esterifying an acyl-group to the sn-2 position of the glycerol backbone. PA is then transferred to the inner mitochondrial membrane to continue cardiolipin synthesis. Fourth, magnesium-dependent phosphatidate cytidylyltransferase catalyzes the conversion of PA into CDP-diacylglycerol. Fifth, CDP-diacylglycerol--glycerol-3-phosphate 3-phosphatidyltransferase synthesizes phosphatidylglycerophosphate (PGP). Sixth, phosphatidylglycerophosphatase and protein-tyrosine phosphatase dephosphorylates PGP to form phosphatidylglycerol (PG). Last, cardiolipin synthase catalyzes the synthesis of cardiolipin by transferring a phosphatidyl group from a second CDP-diacylglycerol to PG. It requires a divalent metal cation cofactor.

Steps
1. NADH + Dihydroxyacetone phosphate + Hydrogen Ion => NAD + Glycerol 3-phosphate; enzyme: Glycerol-3-phosphate dehydrogenase [NAD(+)], cytoplasmic (Gpd1)
2. Stearoyl-CoA + Glycerol 3-phosphate => Coenzyme A + LPA(18:0/0:0); enzyme: Glycerol-3-phosphate acyltransferase 1, mitochondrial (Gpam)
3. Osbondoyl-CoA + LPA(18:0/0:0) => Coenzyme A + PA(18:0/22:5(4Z,7Z,10Z,13Z,16Z)); enzyme: 1-acyl-sn-glycerol-3-phosphate acyltransferase epsilon (Agpat5)
4. Transport: PA(18:0/22:5(4Z,7Z,10Z,13Z,16Z)) [Mitochondrial Outer Membrane] => PA(18:0/22:5(4Z,7Z,10Z,13Z,16Z)) [Mitochondrial Inner Membrane]
5. Cytidine triphosphate + PA(18:0/22:5(4Z,7Z,10Z,13Z,16Z)) => CDP-DG(18:0/22:5(4Z,7Z,10Z,13Z,16Z)) + Pyrophosphate; enzyme: Phosphatidate cytidylyltransferase 2 (Cds2); EC 2.7.7.41
6. CDP-DG(18:0/22:5(4Z,7Z,10Z,13Z,16Z)) + Glycerol 3-phosphate => Cytidine monophosphate + PGP(18:0/22:5(4Z,7Z,10Z,13Z,16Z)); enzyme: CDP-diacylglycerol--glycerol-3-phosphate 3-phosphatidyltransferase, mitochondrial (Pgs1); EC 2.7.8.5
7. Water + PGP(18:0/22:5(4Z,7Z,10Z,13Z,16Z)) => PG(18:0/22:5(4Z,7Z,10Z,13Z,16Z)) + Phosphate; enzyme: Phosphatidylglycerophosphatase and protein-tyrosine phosphatase 1 (Ptpmt1)
8. PG(18:0/22:5(4Z,7Z,10Z,13Z,16Z)) + CDP-DG(22:6(4Z,7Z,10Z,13Z,16Z,19Z)/22:6(4Z,7Z,10Z,13Z,16Z,19Z)) => Cytidine monophosphate + CL(18:0/22:5(4Z,7Z,10Z,13Z,16Z)/22:6(4Z,7Z,10Z,13Z,16Z,19Z)/22:6(4Z,7Z,10Z,13Z,16Z,19Z)); enzyme: Cardiolipin synthase (CMP-forming) (Crls1)

Linked pathways
Glycolysis via Dihydroxyacetone phosphate

Proteins
Glycerol-3-phosphate acyltransferase 1, mitochondrial (Gpam, Q61586); Phosphatidylglycerophosphatase and protein-tyrosine phosphatase 1 (Ptpmt1, Q66GT5); CDP-diacylglycerol--glycerol-3-phosphate 3-phosphatidyltransferase, mitochondrial (Pgs1, Q8BHF7); Phosphatidate cytidylyltransferase 2 (Cds2, Q99L43); 1-acyl-sn-glycerol-3-phosphate acyltransferase epsilon (Agpat5, Q9D1E8); Cardiolipin synthase (CMP-forming) (Crls1, Q80ZM8); Glycerol-3-phosphate dehydrogenase [NAD(+)], cytoplasmic (Gpd1, P13707)

Metabolites
CDP-DG(18:0/22:5(4Z,7Z,10Z,13Z,16Z)); CDP-DG(22:6(4Z,7Z,10Z,13Z,16Z,19Z)/22:6(4Z,7Z,10Z,13Z,16Z,19Z)); CL(18:0/22:5(4Z,7Z,10Z,13Z,16Z)/22:6(4Z,7Z,10Z,13Z,16Z,19Z)/22:6(4Z,7Z,10Z,13Z,16Z,19Z)); Coenzyme A; Cytidine monophosphate; Cytidine triphosphate; Dihydroxyacetone phosphate; Glycerol 3-phosphate; Hydrogen Ion; LPA(18:0/0:0); NAD; NADH; Osbondoyl-CoA; PA(18:0/22:5(4Z,7Z,10Z,13Z,16Z)); PG(18:0/22:5(4Z,7Z,10Z,13Z,16Z)); PGP(18:0/22:5(4Z,7Z,10Z,13Z,16Z)); Phosphate; Pyrophosphate; Stearoyl-CoA; Water